iNovo_vanAB_2022 (GLBRC/iNovo): Valine, leucine and isoleucine degradation
Organism: an organism or community that the file does not name
29 reactions and 33 genes.
The model file names no subsystems; reactions are grouped by the subsystem or pathway that their identifiers have in BiGG, VMH, KEGG or MetaCyc, so a group may be only a fragment of its pathway.

1. (R)-Methylmalonyl-CoA CoA-carbonylmutase (R00833)
   (R)-Methylmalonyl-CoA <-> Succinyl-CoA  (cytosol)
   Genes: SARO_RS04050

2. (S)-3-Hydroxy-3-methylglutaryl-CoA hydro-lyase (R02085)
   (S)-3-Hydroxy-3-methylglutaryl-CoA; <-> 3-Methylglutaconyl-CoA + H2O  (cytosol)
   Genes: not_added

3. 3-Methylcrotonoyl-CoA:carbon-dioxide ligase (R04138)
   3-Methylglutaconyl-CoA + Orthophosphate + ADP -> H+ + Bicarbonate + 3-Methylbut-2-enoyl-CoA + ATP  (cytosol)
   Genes: SARO_RS08235 or SARO_RS08240

4. propanoyl-CoA:carbon-dioxide ligase (ADP-forming) (R01859)
   ATP + Propanoyl-CoA + Bicarbonate + H+ -> ADP + Orthophosphate + (S)-Methylmalonyl-CoA  (cytosol)
   Genes: SARO_RS04035 or SARO_RS04070 or SARO_RS13070

5. Methylmalonyl-CoA epimerase (R02765)
   (R)-Methylmalonyl-CoA <-> (S)-Methylmalonyl-CoA  (cytosol)
   Genes: SARO_RS04045 or SARO_RS18005

6. 3-methylbutanoyl-CoA:electron-transfer flavoprotein 2,3-oxidoreductase (R04095)
   3-Methylbutanoyl-CoA + FAD <-> 3-Methylbut-2-enoyl-CoA + FADH2  (cytosol)
   Genes: SARO_RS08250 or SARO_RS04295 or SARO_RS08545 or SARO_RS12645

7. 3-hydroxyisovaleryl-CoA hydro-lyase (R04137)
   3-Hydroxyisovaleryl-CoA <-> 3-Methylbut-2-enoyl-CoA + H2O  (cytosol)
   Genes: SARO_RS02590 or SARO_RS04300 or SARO_RS04305 or SARO_RS06415 or SARO_RS07105 or SARO_RS07345 or SARO_RS07680 or SARO_RS07825 or SARO_RS19640 or SARO_RS19650

8. acetyl-CoA:propanoyl-CoA 2-C-acetyltransferase (R00927)
   CoA + #NAME? -> Acetyl-CoA + Propanoyl-CoA  (cytosol)
   Genes: SARO_RS04340

9. S)-Methylmalonate semialdehyde:NAD+ oxidoreductase (R00935)
   (S)-Methylmalonate semialdehyde + CoA + NAD+ -> Propanoyl-CoA + CO2 + NADH + H+  (cytosol)
   Genes: SARO_RS04280

10. L-Leucine:2-oxoglutarate aminotransferase (R01090)
   L-leucine + 2-Oxoglutarate <-> 4-Methyl-2-oxopentanoate + L-glutamate  (cytosol)
   Genes: SARO_RS13560

11. L-Valine 2-oxoglutarate aminotransferase (R01214)
   3-Methyl-2-oxobutanoic acid + L-glutamate -> L-valine + 2-Oxoglutarate  (cytosol)
   Genes: SARO_RS13560

12. L-Isoleucine:2-oxoglutarate aminotransferase2 (R02199b)
   L-isoleucine + 2-Oxoglutarate <-> (S)-3-Methyl-2-oxopentanoate + L-glutamate  (cytosol)
   Genes: SARO_RS13560

13. L-Isoleucine:2-oxoglutarate aminotransferase1 (R02199a)
   (S)-3-Methyl-2-oxopentanoate + L-glutamate -> L-isoleucine + 2-Oxoglutarate  (cytosol)
   Genes: SARO_RS13560

14. unnamed11 (R07603)
   (S)-3-Methyl-2-oxopentanoate + Thiamin diphosphate -> 2-Methyl-1-hydroxybutyl-ThPP + CO2  (cytosol)
   Genes: SARO_RS05210 or SARO_RS09920 or SARO_RS09925 or SARO_RS19585

15. unnamed12 (R07604)
   2-Methyl-1-hydroxybutyl-ThPP + Enzyme N6-(lipoyl)lysine -> S-(2-methylbutanoyl)dihydrolipoyllysine + Thiamin diphosphate  (cytosol)
   Genes: SARO_RS05210 or SARO_RS09920 or SARO_RS09925 or SARO_RS19585

16. unnamed7 (R07599)
   3-Methyl-2-oxobutanoic acid + Thiamin diphosphate -> 2-Methyl-1-hydroxypropyl-ThPP + CO2  (cytosol)
   Genes: SARO_RS05210 or SARO_RS09920 or SARO_RS09925 or SARO_RS19585

17. unnamed8 (R07600)
   2-Methyl-1-hydroxypropyl-ThPP + Enzyme N6-(lipoyl)lysine -> S-(2-Methylpropanoyl)-dihydrolipoamide-E + Thiamin diphosphate  (cytosol)
   Genes: SARO_RS09915

18. unnamed9 (R07601)
   4-Methyl-2-oxopentanoate + Thiamin diphosphate -> 3-Methyl-1-hydroxybutyl-ThPP + CO2  (cytosol)
   Genes: SARO_RS05210 or SARO_RS09920 or SARO_RS09925 or SARO_RS19585

19. unnamed10 (R07602)
   3-Methyl-1-hydroxybutyl-ThPP + Enzyme N6-(lipoyl)lysine -> S-(3-Methylbutanoyl)-dihydrolipoamide-E + Thiamin diphosphate  (cytosol)
   Genes: SARO_RS05210 or SARO_RS09920 or SARO_RS09925 or SARO_RS19585

20. 3-methylbutanoyl-CoA:enzyme N6-(dihydrolipoyl)lysine S-(3-methylbutanoyl)transferase (R04097)
   CoA + S-(3-Methylbutanoyl)-dihydrolipoamide-E -> 3-Methylbutanoyl-CoA + Enzyme N6-(dihydrolipoyl)lysine  (cytosol)
   Genes: SARO_RS09915

21. 2-methylpropanoyl-CoA:enzyme N6-(dihydrolipoyl)lysine S-(2-methylpropanoyl)transferase (R02662)
   CoA + S-(2-Methylpropanoyl)-dihydrolipoamide-E -> Isobutyryl-CoA + Enzyme N6-(dihydrolipoyl)lysine  (cytosol)
   Genes: SARO_RS09915

22. 2-methylpropanoyl-CoA:(acceptor) 2,3-oxidoreductase (R02661)
   Isobutyryl-CoA <-> 2 H+ + 2-Methylprop-2-enoyl-CoA  (cytosol)
   Genes: SARO_RS04295 or SARO_RS08545 or SARO_RS12645

23. S)-3-Hydroxyisobutyryl-CoA hydro-lyase (R04224)
   2-Methylprop-2-enoyl-CoA + H2O -> (S)-3-Hydroxyisobutyryl-CoA  (cytosol)
   Genes: SARO_RS02590 or SARO_RS04300 or SARO_RS04305 or SARO_RS06415 or SARO_RS07105 or SARO_RS07345 or SARO_RS07680 or SARO_RS07825 or SARO_RS19640 or SARO_RS19650

24. (S)-3-Hydroxyisobutyryl-CoA hydrolase (R05064)
   (S)-3-Hydroxyisobutyryl-CoA + H2O -> CoA + (S)-3-Hydroxyisobutyrate  (cytosol)
   Genes: not_added

25. 3-Hydroxy-2-methylpropanoate:NAD+ oxidoreductase (R05066)
   (S)-3-Hydroxyisobutyrate + NAD+ <-> (S)-Methylmalonate semialdehyde + NADH + H+  (cytosol)
   Genes: SARO_RS04310 or SARO_RS05480

26. (S)-2-methylbutanoyl-CoA:enzyme N6-(dihydrolipoyl)lysine S-(2-methylbutanoyl)transferase (R03174)
   CoA + S-(2-methylbutanoyl)dihydrolipoyllysine -> (S)-2-Methylbutanoyl-CoA + Enzyme N6-(dihydrolipoyl)lysine  (cytosol)
   Genes: SARO_RS09915

27. (S)-2-methylbutanoyl-CoA:acceptor 2,3-oxidoreductase (R03172)
   (S)-2-Methylbutanoyl-CoA <-> 2-Methylbut-2-enoyl-CoA + 2 H+  (cytosol)
   Genes: SARO_RS04295 or SARO_RS08545 or SARO_RS12645

28. (2S,3S)-3-Hydroxy-2-methylbutanoyl-CoA hydro-lias (R04204)
   2-Methylbut-2-enoyl-CoA + H2O -> 2S,3S)-3-Hydroxy-2-methylbutanoyl-CoA  (cytosol)
   Genes: SARO_RS02590 or SARO_RS04300 or SARO_RS04305 or SARO_RS06415 or SARO_RS07105 or SARO_RS07345 or SARO_RS07680 or SARO_RS07825 or SARO_RS19640 or SARO_RS19650

29. (2S,3S)-3-hydroxy-2-methylbutanoyl-CoA:NAD+ oxidoreductase (R04203)
   2S,3S)-3-Hydroxy-2-methylbutanoyl-CoA + NAD+ <-> #NAME? + NADH + H+  (cytosol)
   Genes: not_added

Genes: SARO_RS04050, SARO_RS04340, SARO_RS04280, SARO_RS13560, SARO_RS04035, SARO_RS04070, SARO_RS13070, not_added, SARO_RS04295, SARO_RS08545, SARO_RS12645, SARO_RS09915, SARO_RS04045, SARO_RS18005, SARO_RS08250, SARO_RS02590, SARO_RS04300, SARO_RS04305, SARO_RS06415, SARO_RS07105, SARO_RS07345, SARO_RS07680, SARO_RS07825, SARO_RS19640, SARO_RS19650, SARO_RS08235, SARO_RS08240, SARO_RS04310, SARO_RS05480, SARO_RS05210, SARO_RS09920, SARO_RS09925, SARO_RS19585